One subsystem of AGORA 1.03 Bifidobacterium animalis lactis Bi-07, a genome-scale metabolic model of Bifidobacterium animalis lactis Bi-07: 17 reactions and 15 genes.

1. Methyltransferase
   5 Methyltetrahydropteroyltri L glutamate + S-Adenosyl-L-homocysteine + H+ <-> S-Adenosyl-L-methionine + Tetrahydropteroyltri L glutamate  (cytosol)
   Genes: 742729.5.peg.889

2. S-adenosylhomocysteine nucleosidase reversible, EC 3.2.2.9
   S-Adenosyl-L-homocysteine + H2O <-> Adenine + S-Ribosyl-L-homocysteine  (cytosol)
   Genes: 742729.5.peg.354 and 742729.5.peg.354

3. S-ribosylhomocysteine cleavage enzyme, EC 4.4.1.21
   S-Ribosyl-L-homocysteine -> 4,5-dihydroxy-2,3-pentanedione + L-homocysteine  (cytosol)
   Genes: 742729.5.peg.597

4. O-Acetyl-L-homoserine acetate-lyase
   O-Acetyl-L-homoserine + Reduced thioredoxin + thiosulfate(2-) <-> acetate + H+ + L-homocysteine + Sulfite + Oxidized thioredoxin  (cytosol)
   Genes: 742729.5.peg.1069 or 742729.5.peg.445 or 742729.5.peg.513

5. cysteine synthase (Thiosulfate)
   O-Acetyl-L-serine + Reduced thioredoxin + thiosulfate(2-) <-> acetate + L-cysteine + H+ + Sulfite + Oxidized thioredoxin  (cytosol)
   Genes: 742729.5.peg.577

6. Cysteine Desulfhydrase, EC 4.4.1.1, 4.4.1.28, 4.4.1.8
   L-cysteine + H2O -> Hydrogen sulfide + Ammonium + pyruvate  (cytosol)
   Genes: 742729.5.peg.576 or 742729.5.peg.444

7. O-acetylhomoserine (thiol)-lyase, EC 2.5.1.49
   O-Acetyl-L-homoserine + Hydrogen sulfide -> acetate + H+ + L-homocysteine  (cytosol)
   Genes: 742729.5.peg.1069 or 742729.5.peg.445 or 742729.5.peg.513

8. Cystathionine Beta-Synthase, EC 4.2.1.22
   L-homocysteine + L-serine -> L-cystathionine + H2O  (cytosol)
   Genes: 742729.5.peg.577

9. Cystathionine G-Lyase, EC 4.4.1.1
   L-cystathionine + H2O -> 2-Oxobutanoate + L-cysteine + Ammonium  (cytosol)
   Genes: 742729.5.peg.444 or 742729.5.peg.576

10. cystathionine b-lyase, EC 4.4.1.8
   L-cystathionine + H2O -> L-homocysteine + Ammonium + pyruvate  (cytosol)
   Genes: 742729.5.peg.1079

11. 5 methyltetrahydropteroyltriglutamate homocysteine S methyltransferase
   5 Methyltetrahydropteroyltri L glutamate + L-homocysteine -> L-methionine + Tetrahydropteroyltri L glutamate  (cytosol)
   Genes: 742729.5.peg.889

12. Methionine Adenosyltransferase, EC 2.5.1.6
   ATP + H2O + L-methionine -> S-Adenosyl-L-methionine + phosphate + Diphosphate  (cytosol)
   Genes: 742729.5.peg.645

13. cysteine synthase, EC 2.5.1.47, 2.5.1.65
   O-Acetyl-L-serine + Hydrogen sulfide -> acetate + L-cysteine + H+  (cytosol)
   Genes: 742729.5.peg.577

14. O-succinylhomoserine lyase (H2S), irreversible, EC 2.5.1.-, 2.5.1.48
   Hydrogen sulfide + O-Succinyl-L-homoserine -> H+ + L-homocysteine + Succinate  (cytosol)
   Genes: 742729.5.peg.513 or 742729.5.peg.445 or 742729.5.peg.1069 or 742729.5.peg.446

15. homoserine O-succinyltransferase, EC 2.3.1.46
   L-homoserine + Succinyl-CoA -> CoA + O-Succinyl-L-homoserine  (cytosol)
   Genes: 742729.5.peg.1441

16. Serine acetyltransferase (EC 2.3.1.30)
   Acetyl-CoA + L-serine -> O-Acetyl-L-serine + CoA  (cytosol)
   Genes: 742729.5.peg.174

17. L-Serine Ammonia-Lyase Ec:4.3.1.17
   L-serine -> Ammonium + pyruvate  (cytosol)
   Genes: 742729.5.peg.1016

Genes: 742729.5.peg.889, 742729.5.peg.354, 742729.5.peg.1069, 742729.5.peg.445, 742729.5.peg.513, 742729.5.peg.576, 742729.5.peg.444, 742729.5.peg.577, 742729.5.peg.1079, 742729.5.peg.1441, 742729.5.peg.645, 742729.5.peg.597, 742729.5.peg.174, 742729.5.peg.446, 742729.5.peg.1016

Subsystem: Methionine and cysteine metabolism